Salmonella_typhimurium_LT2_SEED_model (yw595/SEED): Isoleucine degradation
Organism: Salmonella enterica subsp. enterica serovar Typhimurium str. LT2
5 reactions and 7 genes.

1. L-Isoleucine:2-oxoglutarate aminotransferase, EC 2.6.1.42
   2-Oxoglutarate + L-Isoleucine <-> L-Glutamate + 3MOP  (cytosol)
   Genes: peg.3768

2. (2S,3S)-3-hydroxy-2-methylbutanoyl-CoA:NAD+ oxidoreductase, EC 1.1.1.35
   NAD + 2-methyl-3-hydroxy-butyryl-CoA <-> NADH + H+ + 2-Methylacetoacetyl-CoA  (cytosol)
   Genes: (peg.2311) or (peg.3842)

3. Propanoyl-CoA:acetyl-CoA C-acyltransferase, EC 2.3.1.16
   Acetyl-CoA + Propionyl-CoA <-> CoA + 2-Methylacetoacetyl-CoA  (cytosol)
   Genes: (peg.2312) or (peg.2913) or (peg.3841)

4. (2S,3S)-3-Hydroxy-2-methylbutanoyl-CoA hydro-liase, EC 4.2.1.17
   2-methyl-3-hydroxy-butyryl-CoA <-> H2O + Tiglyl-CoA  (cytosol)
   Genes: (peg.2311) or (peg.3842)

5. (S)-2-methylbutanoyl-CoA:oxygen 2,3-oxidoreductase, EC 1.3.99.2
   O2 + 2 2-Methylbutyryl-CoA -> 2 H2O + 2 Tiglyl-CoA  (cytosol)
   Genes: peg.299